AGORA 1.03 Veillonella dispar ATCC 17748: Peptide metabolism
Organism: Veillonella dispar ATCC 17748
18 reactions and 3 genes.

reaction | equation | compartment | EC | gene rule | PMID
Hydrolysis of L-alanyl-L-aspartate | L-alanyl-L-aspartate + H2O <=> L-alanine + L-aspartate(1-) | cytosol | - | g.2193.peg.1742 or g.2193.peg.457 or g.2193.peg.668 | -
Hydrolysis of L-alanyl-L-glutamine | L-alanyl-L-glutamine + H2O <=> L-alanine + L-glutamine | cytosol | - | g.2193.peg.1742 or g.2193.peg.457 or g.2193.peg.668 | -
Hydrolysis of L-alanyl-L-glutamate | L-alanyl-L-glutamate + H2O <=> L-alanine + L-glutamate(1-) | cytosol | - | g.2193.peg.1742 or g.2193.peg.457 or g.2193.peg.668 | -
Hydrolysis of L-alanylglycine | L-alanylglycine + H2O <=> L-alanine + Glycine | cytosol | - | g.2193.peg.1742 or g.2193.peg.457 or g.2193.peg.668 | -
Hydrolysis of L-alanyl-L-histidine | L-alanyl-L-histidine + H2O <=> L-alanine + L-histidine | cytosol | - | g.2193.peg.1742 or g.2193.peg.457 or g.2193.peg.668 | -
Hydrolysis of L-alanyl-L-leucine | L-alanyl-L-leucine + H2O <=> L-alanine + L-leucine | cytosol | - | g.2193.peg.1742 or g.2193.peg.457 or g.2193.peg.668 | -
Hydrolysis of L-alanyl-L-threonine | L-alanyl-L-threonine + H2O <=> L-alanine + L-threonine | cytosol | - | g.2193.peg.1742 or g.2193.peg.457 or g.2193.peg.668 | -
Hydrolysis of L-methionyl-L-alanine | H2O + L-methionyl-L-alanine <=> L-alanine + L-methionine | cytosol | - | g.2193.peg.1742 or g.2193.peg.457 or g.2193.peg.668 | -
Hydrolysis of Glycyl-L-methionine | Glycyl-L-methionine + H2O <=> Glycine + L-methionine | cytosol | - | g.2193.peg.1742 or g.2193.peg.457 or g.2193.peg.668 | -
Hydrolysis of Glycyl-L-asparagine | Glycyl-L-asparagine + H2O <=> L-asparagine + Glycine | cytosol | - | g.2193.peg.1742 or g.2193.peg.457 or g.2193.peg.668 | -
Hydrolysis of Glycyl-L-aspartate | Glycyl-L-aspartate + H2O <=> L-aspartate(1-) + Glycine | cytosol | - | g.2193.peg.1742 or g.2193.peg.457 or g.2193.peg.668 | -
Hydrolysis of Glycyl-L-glutamine | Glycyl-L-glutamine + H2O <=> L-glutamine + Glycine | cytosol | - | g.2193.peg.1742 or g.2193.peg.457 or g.2193.peg.668 | -
Hydrolysis of Glycyl-L-glutamate | Glycyl-L-glutamate + H2O <=> L-glutamate(1-) + Glycine | cytosol | - | g.2193.peg.1742 or g.2193.peg.457 or g.2193.peg.668 | -
Hydrolysis of Glycylleucine | Glycylleucine + H2O <=> Glycine + L-leucine | cytosol | 3.4.11.2 | g.2193.peg.1742 or g.2193.peg.457 or g.2193.peg.668 | -
Hydrolysis of Glycylphenylalanine | Glycylphenylalanine + H2O <=> Glycine + L-phenylalanine | cytosol | 3.4.11.2, 3.4.13 | g.2193.peg.1742 or g.2193.peg.457 or g.2193.peg.668 | -
Hydrolysis of Prolylglycine | Glycylproline + H2O <=> Glycine + L-proline | cytosol | 3.4.13.18 | g.2193.peg.1742 or g.2193.peg.457 or g.2193.peg.668 | -
Hydrolysis of Glycyl-L-tyrosine | Glycyl-L-tyrosine + H2O <=> Glycine + L-tyrosine | cytosol | - | g.2193.peg.1742 or g.2193.peg.457 or g.2193.peg.668 | -
Gly-Cys aminopeptidase | Gly-Cys + H2O => L-cysteine + Glycine | cytosol | - | g.2193.peg.1742 or g.2193.peg.457 or g.2193.peg.668 | -

Genes: g.2193.peg.1742, g.2193.peg.457, g.2193.peg.668